Alanine, aspartate and glutamate metabolism in Gardnerella vaginalis
Subsystem of 2702.475 (emmamglass/bacterialvaginosis_interactions), a genome-scale metabolic model of Gardnerella vaginalis. It holds 12 reactions and 17 genes.
The model file names no subsystems; reactions are grouped by the subsystem or pathway that their identifiers have in BiGG, VMH, KEGG or MetaCyc, so a group may be only a fragment of its pathway.
The model names genes by KEGG entries, such as gva:HMPREF0424_1112. These are probably homologs, not this organism's own genes.

1. Glutamate-Ammonia Ligase (rxn19836_c), EC 6.3.1.2
   ATP + NH3 + L-Glutamate -> ADP + Phosphate + L-Glutamine + H+  (cytosol)
   Genes: gva:HMPREF0424_1112 or gva:HMPREF0424_1140

2. GLUN (rxn30680_c), EC 3.5.1.2, 3.5.1.38, 6.3.5.4
   H2O + L-Glutamine -> NH3 + L-Glutamate  (cytosol)
   Genes: haxi:HAALTHF_04080n or gva:HMPREF0424_0918 or gva:HMPREF0424_0917

3. GOGAT (rxn27889_c), EC 1.4.1.13
   NADP + 2 L-Glutamate <-> 2-Oxoglutarate + NADPH + L-Glutamine + H+  (cytosol)
   Genes: mcg:GL4_3123 or dms:E8L03_11935

4. Glutamate Dehydrogenase 2 (rxn27887_c), EC 1.4.1.3, 1.4.1.4
   H2O + NADP + L-Glutamate <-> NADPH + NH3 + 2-Oxoglutarate + H+  (cytosol)
   Genes: mcg:GL4_3123 or dms:E8L03_11935

5. 2-oxoglutarate-glutamate aminotransferase (rxn30355_c), EC 2.6.1.1
   L-Aspartate + 2-Oxoglutarate <-> L-Glutamate + Oxaloacetate  (cytosol)
   Genes: gva:HMPREF0424_1220

6. ALT (rxn38029_c), EC 2.6.1.2
   2-Oxoglutarate + L-Alanine <-> Pyruvate + L-Glutamate  (cytosol)
   Genes: gva:HMPREF0424_0819 or gva:HMPREF0424_1311

7. Glucosamine--Fructose-6-Phosphate Aminotransferase (Isomerizing) (rxn32371_c), EC 2.6.1.16
   L-Glutamine + D-fructose-6-phosphate <-> L-Glutamate + D-Glucosamine phosphate  (cytosol)
   Genes: gva:HMPREF0424_1065

8. AS (rxn38046_c), EC 6.3.5.4
   H2O + ATP + L-Aspartate + L-Glutamine -> PPi + AMP + L-Glutamate + 2 H+ + L-Asparagine  (cytosol)
   Genes: gva:HMPREF0424_0474

9. ASNN (rxn30618_c), EC 3.5.1.1, 3.5.1.38
   L-Asparagine + H2O -> NH3 + L-Aspartate  (cytosol)
   Genes: frc:KX01_641

10. Aspartate Racemase (rxn00348_c), EC 5.1.1.13
   L-Aspartate <-> D-Aspartate  (cytosol)
   Genes: gva:HMPREF0424_0465

11. ARGSS (rxn27717_c), EC 6.3.4.5
   Citrulline + ATP + L-Aspartate -> PPi + AMP + 2 H+ + L-Argininosuccinate  (cytosol)
   Genes: gva:HMPREF0424_0674

12. 2-(Nomega-L-arginino)succinate arginine-lyase (fumarate-forming) (rxn27716_c), EC 4.3.2.1
   L-Argininosuccinate <-> L-Arginine + Fumarate  (cytosol)
   Genes: cbol:CGC65_22565 or gva:HMPREF0424_0675